Pyrimidine synthesis in Salmonella enterica subsp enterica serovar Enteritidis str CDC 2010K 1018
Subsystem of AGORA2 Salmonella enterica subsp enterica serovar Enteritidis str CDC 2010K 1018, a genome-scale metabolic model of Salmonella enterica subsp enterica serovar Enteritidis str CDC 2010K 1018, version 2.01. It holds 23 reactions and 17 genes.

1. Carbamoyl-Phosphate Synthase (Glutamine-Hydrolysing) (CBPS), EC 6.3.5.5
   2 ATP + L-glutamine + H2O + Bicarbonate => 2 ADP + Carbamoyl phosphate + L-glutamate + 2 H+ + phosphate  (cytosol)
   Genes: 885381.3.1648_4.peg or 885381.3.1649_1.peg
   Rhea 18636; KEGG R00575; MetaNetX MNXR96485

2. aspartate carbamoyltransferase (ASPCT), EC 2.1.3.2
   L-aspartate + Carbamoyl phosphate => N-Carbamoyl-L-aspartate + H+ + phosphate  (cytosol)
   Genes: 885381.3.3917_5.peg
   Rhea 20016; KEGG R01397; MetaNetX MNXR96080

3. Dihydroorotase (DHORTS), EC 3.5.2.3
   (S)-dihydroorotate + H2O <=> N-Carbamoyl-L-aspartate + H+  (cytosol)
   Genes: 885381.3.1880_6.peg
   Rhea 24299; KEGG R01993; MetaNetX MNXR97428

4. CTP Synthase (Glutamine) (CTPS2), EC 6.3.4.2
   ATP + L-glutamine + H2O + UTP => ADP + CTP + L-glutamate + 2 H+ + phosphate  (cytosol)
   Genes: 885381.3.4582_19.peg
   Rhea 26429; KEGG R00573; MetaNetX MNXR96945

5. dihydoorotic acid dehydrogenase (quinone8) (DHORD2), EC 1.3.5.2
   (S)-dihydroorotate + Ubiquinone-8 => Orotate + Ubiquinol-8  (cytosol)
   Genes: 885381.3.2905_12.peg
   MetaNetX MNXR68704

6. Orotidine-5-phosphate pyrophosphate phosphoribosyltransferase (OROTPT), EC 2.4.2.10
   Orotate + 5-Phospho-alpha-D-ribose 1-diphosphate => Orotidine 5-phosphate + Diphosphate  (cytosol)
   Genes: 885381.3.1554_13.peg
   MetaNetX MNXR69599

7. Orotidine-5-Phosphate Decarboxylase (OMPDC), EC 4.1.1.23
   H+ + Orotidine 5-phosphate => CO2 + UMP  (cytosol)
   Genes: 885381.3.2476_14.peg
   Rhea 11599; KEGG R00965; MetaNetX MNXR102190

8. dihydroorotic acid (menaquinone-8) (DHORD5), EC 1.3.5.2
   (S)-dihydroorotate + Menaquinone 8 => Menaquinol 8 + Orotate  (cytosol)
   Genes: 885381.3.2905_12.peg
   MetaNetX MNXR26702

9. Uridine Kinase (ATP:Uridine) (URIK1), EC 2.7.1.213, 2.7.1.48
   ATP + Uridine => ADP + H+ + UMP  (cytosol)
   Genes: SEEE1018_RS28145
   KEGG R00964; MetaNetX MNXR105162

10. cytidine kinase (dCTP:Cytidine) (URIK10), EC 2.7.1.48
   Cytidine + dCTP => CMP + dCDP + H+  (cytosol)
   Genes: SEEE1018_RS28145
   MetaNetX MNXR73903

11. cytidine kinase (dUTP:Cytidine) (URIK11), EC 2.7.1.48
   Cytidine + dUTP => CMP + dUDP + H+  (cytosol)
   Genes: SEEE1018_RS28145
   MetaNetX MNXR73904

12. cytidine kinase (dATP:Cytidine) (URIK12), EC 2.7.1.48
   Cytidine + dATP => CMP + dADP + H+  (cytosol)
   Genes: SEEE1018_RS28145
   MetaNetX MNXR59265

13. cytidine kinase (dGTP:Cytidine) (URIK13), EC 2.7.1.48
   Cytidine + dGTP => CMP + dGDP + H+  (cytosol)
   Genes: SEEE1018_RS28145
   MetaNetX MNXR73843

14. cytidine kinase (dTTP:Cytidine) (URIK14), EC 2.7.1.48
   Cytidine + dTTP => CMP + dTDP + H+  (cytosol)
   Genes: SEEE1018_RS28145
   MetaNetX MNXR73844

15. uridine kinase (GTP:Uridine) (URIK2), EC 2.7.1.48
   GTP + Uridine => GDP + H+ + UMP  (cytosol)
   Genes: SEEE1018_RS28145
   KEGG R00968; MetaNetX MNXR105163

16. uridine kinase (ITP:Uridine) (URIK3), EC 2.7.1.48
   ITP(3-) + Uridine => H+ + IDP(3-) + UMP  (cytosol)
   Genes: SEEE1018_RS28145
   KEGG R00970; MetaNetX MNXR105164

17. uridine kinase (UTP:Uridine) (URIK4), EC 2.7.1.48
   Uridine + UTP => H+ + UDP + UMP  (cytosol)
   Genes: SEEE1018_RS28145
   MetaNetX MNXR73712

18. uridine kinase (dCTP:Uridine) (URIK5), EC 2.7.1.48
   dCTP + Uridine => dCDP + H+ + UMP  (cytosol)
   Genes: SEEE1018_RS28145
   MetaNetX MNXR73895

19. uridine kinase (dUTP:Uridine) (URIK6), EC 2.7.1.48
   dUTP + Uridine => dUDP + H+ + UMP  (cytosol)
   Genes: SEEE1018_RS28145
   MetaNetX MNXR73896

20. uridine kinase (dATP:Uridine) (URIK7), EC 2.7.1.48
   dATP + Uridine => dADP + H+ + UMP  (cytosol)
   Genes: SEEE1018_RS28145
   MetaNetX MNXR59266

21. uridine kinase (dGTP:Uridine) (URIK8), EC 2.7.1.48
   dGTP + Uridine => dGDP + H+ + UMP  (cytosol)
   Genes: SEEE1018_RS28145
   MetaNetX MNXR73814

22. uridine kinase (dTTP:Uridine) (URIK9), EC 2.7.1.48
   dTTP + Uridine => dTDP + H+ + UMP  (cytosol)
   Genes: SEEE1018_RS28145
   MetaNetX MNXR73845

23. yUMP synthetase (YUMPS), EC 4.2.1.70
   alpha-D-Ribose 5-phosphate + uracil <=> H2O + Pseudouridine 5-phosphate  (cytosol)
   Genes: (SEEE1018_RS43680 and SEEE1018_RS39670) or (SEEE1018_RS31675 and SEEE1018_RS32990 and SEEE1018_RS32735 and SEEE1018_RS40970 and SEEE1018_RS27660 and SEEE1018_RS35480)
   MetaNetX MNXR70083

Genes: 885381.3.3917_5.peg, 885381.3.1648_4.peg, 885381.3.1649_1.peg, 885381.3.4582_19.peg, 885381.3.2905_12.peg, 885381.3.1880_6.peg, 885381.3.2476_14.peg, 885381.3.1554_13.peg, SEEE1018_RS28145, SEEE1018_RS43680, SEEE1018_RS39670, SEEE1018_RS31675, SEEE1018_RS32990, SEEE1018_RS32735, SEEE1018_RS40970, SEEE1018_RS27660, SEEE1018_RS35480